Lactobacillus aquaticus DSM 21051 (Tjmoutinho/Lactobacillus): Glycine, serine and threonine metabolism
Organism: Liquorilactobacillus aquaticus DSM 21051
18 reactions and 28 genes.
The model file names no subsystems; reactions are grouped by the subsystem or pathway that their identifiers have in BiGG, VMH, KEGG or MetaCyc, so a group may be only a fragment of its pathway.

reaction | equation | compartment | EC | gene rule | PMID
rxn00337_c: ATP:L-aspartate 4-phosphotransferase | ATP + L-Aspartate <=> ADP + 4-Phospho-L-aspartate | cytosol | 2.7.2.4 | (1423725_._3_._peg_._184 or 1423725_._3_._peg_._864) or 1423725_._3_._peg_._274 | -
rxn01643_c: L-Aspartate-4-semialdehyde:NADP+ oxidoreductase (phosphorylating) | NADPH + H+ + 4-Phospho-L-aspartate => NADP + Phosphate + L-Aspartate4-semialdehyde | cytosol | 1.2.1.11 | (1423725_._3_._peg_._205 or 1423725_._3_._peg_._814) or (1423725_._3_._peg_._205 or 1423725_._3_._peg_._814) | -
rxn01301_c: L-Homoserine:NAD+ oxidoreductase | NAD + L-Homoserine <=> NADH + H+ + L-Aspartate4-semialdehyde | cytosol | 1.1.1.3 | 1423725_._3_._peg_._443 or 1423725_._3_._peg_._443 | -
rxn01302_c: L-Homoserine:NADP+ oxidoreductase | NADP + L-Homoserine <=> NADPH + H+ + L-Aspartate4-semialdehyde | cytosol | 1.1.1.3 | 1423725_._3_._peg_._443 or 1423725_._3_._peg_._443 | -
rxn01102_c: ATP:(R)-glycerate 3-phosphotransferase | ATP + Glycerate <=> ADP + H+ + 3-Phosphoglycerate | cytosol | 2.7.1.31 | 1423725_._3_._peg_._2111 or (1423725_._3_._peg_._279 or 1423725_._3_._peg_._545) | -
rxn01101_c: 3-Phospho-D-glycerate:NAD+ 2-oxidoreductase | NAD + 3-Phosphoglycerate <=> NADH + H+ + 3-Phosphonooxypyruvate | cytosol | 1.1.1.95 | 1423725_._3_._peg_._1536 or 1423725_._3_._peg_._177 or 1423725_._3_._peg_._1988 or 1423725_._3_._peg_._2272 or 1423725_._3_._peg_._2286 | -
rxn02914_c: 3-Phosphoserine:2-oxoglutarate aminotransferase | 2-Oxoglutarate + phosphoserine <=> L-Glutamate + 3-Phosphonooxypyruvate | cytosol | 2.6.1.52 | 1423725_._3_._peg_._1989 | -
rxn01300_c: ATP:L-homoserine O-phosphotransferase | ATP + L-Homoserine <=> ADP + H+ + O-Phospho-L-homoserine | cytosol | 2.7.1.39 | 1423725_._3_._peg_._442 | -
rxn01069_c: O-phospho-L-homoserine phosphate-lyase (adding water;L-threonine-forming) | H2O + O-Phospho-L-homoserine => Phosphate + L-Threonine | cytosol | 4.2.3.1, 4.2.99.2 | 1423725_._3_._peg_._444 | -
rxn00737_c: L-threonine ammonia-lyase (2-oxobutanoate-forming) | L-Threonine => NH3 + 2-Oxobutyrate | cytosol | 4.3.1.19 | 1423725_._3_._peg_._1967 | -
rxn00404_c: L-Arginine:glycine amidinotransferase | Glycine + L-Arginine <=> Ornithine + Glycocyamine | cytosol | 2.1.4.1 | 1423725_._3_._peg_._1540 | -
rxn12191_c: rxn12191 | NADP + Choline <=> NADPH + H+ + Betaine aldehyde | cytosol | 1.1.1.-, 1.1.1.1 | 1423725_._3_._peg_._2033 | -
rxn10770_c: choline dehydrogenase | NAD + Choline <=> NADH + H+ + Betaine aldehyde | cytosol | 1.1.1.1 | 1423725_._3_._peg_._2033 | -
rxn00742_c: L-cystathionine cysteine-lyase (deaminating; 2-oxobutanoate-forming) | H2O + Cystathionine => NH3 + L-Cysteine + 2-Oxobutyrate | cytosol | 4.4.1.1 | 1423725_._3_._peg_._330 or 1423725_._3_._peg_._671 | -
rxn05909_c: L-serine hydro-lyase (adding hydrogen sulfide, L-cysteine-forming) | L-Serine + H+ + H2S <=> H2O + L-Cysteine | cytosol | 4.2.1.22 | 1423725_._3_._peg_._672 | -
rxn00692_c: 5,10-Methylenetetrahydrofolate:glycine hydroxymethyltransferase | H2O + Glycine + 5-10-Methylenetetrahydrofolate <=> L-Serine + Tetrahydrofolate | cytosol | 2.1.2.1 | 1423725_._3_._peg_._1556 | -
rxn01964_c: L-serine hydro-lyase [adding 1-C-(indol-3-yl)glycerol 3-phosphate; L-tryptophan and glyceraldehyde-3-phosphate-forming] | L-Serine + Indoleglycerol phosphate => H2O + L-Tryptophan + Glyceraldehyde3-phosphate | cytosol | 4.2.1.20 | (1423725_._3_._peg_._1040 or 1423725_._3_._peg_._170) and 1423725_._3_._peg_._1039 | -
rxn06600_c: S-aminomethyldihydrolipoylprotein:(6S)-tetrahydrofolate aminomethyltransferase (ammonia-forming) | Tetrahydrofolate + S-Aminomethyldihydrolipoylprotein => NH3 + 5-10-Methylenetetrahydrofolate + Dihydrolipolprotein | cytosol | 2.1.2.10 | 1423725_._3_._peg_._982 | -

Genes: 1423725_._3_._peg_._184, 1423725_._3_._peg_._864, 1423725_._3_._peg_._274, 1423725_._3_._peg_._2111, 1423725_._3_._peg_._279, 1423725_._3_._peg_._545, 1423725_._3_._peg_._1556, 1423725_._3_._peg_._443, 1423725_._3_._peg_._205, 1423725_._3_._peg_._814, 1423725_._3_._peg_._1967, 1423725_._3_._peg_._442, 1423725_._3_._peg_._1540, 1423725_._3_._peg_._2033, 1423725_._3_._peg_._444, 1423725_._3_._peg_._672, 1423725_._3_._peg_._1536, 1423725_._3_._peg_._177, 1423725_._3_._peg_._1988, 1423725_._3_._peg_._2272, 1423725_._3_._peg_._2286, 1423725_._3_._peg_._982, 1423725_._3_._peg_._330, 1423725_._3_._peg_._671, 1423725_._3_._peg_._1040, 1423725_._3_._peg_._170, 1423725_._3_._peg_._1039, 1423725_._3_._peg_._1989